One subsystem of EMBL GEMs Rodentibacter pneumotropicus DSM 21403, a genome-scale metabolic model of Rodentibacter pneumotropicus DSM 21403: 175 reactions and 97 genes (part 2 of 2).
The model file names no subsystems; reactions are grouped by the subsystem or pathway that their identifiers have in BiGG, VMH, KEGG or MetaCyc, so a group may be only a fragment of its pathway.

104. Phosphatidate transport via ABC system (n-C16:0, periplasm)
   ATP [cytosol] + H2O [cytosol] + 1,2-dihexadecanoyl-sn-glycerol 3-phosphate [cytosol] → ADP [cytosol] + H+ [cytosol] + Phosphate [cytosol] + 1,2-dihexadecanoyl-sn-glycerol 3-phosphate [periplasm]
   Genes: msbA [WP_018356593_1] or TR34_RS08135 [WP_018357202_1]

105. Phosphatidate transport via ABC system (n-C16:1, periplasm)
   ATP [cytosol] + H2O [cytosol] + 1,2-dihexadec-9-enoyl-sn-glycerol 3-phosphate [cytosol] → ADP [cytosol] + H+ [cytosol] + Phosphate [cytosol] + 1,2-dihexadec-9-enoyl-sn-glycerol 3-phosphate [periplasm]
   Genes: msbA [WP_018356593_1] or TR34_RS08135 [WP_018357202_1]

106. Phosphatidate transport via ABC system (n-C18:0, periplasm)
   ATP [cytosol] + H2O [cytosol] + 1,2-dioctadecanoyl-sn-glycerol 3-phosphate [cytosol] → ADP [cytosol] + H+ [cytosol] + Phosphate [cytosol] + 1,2-dioctadecanoyl-sn-glycerol 3-phosphate [periplasm]
   Genes: msbA [WP_018356593_1] or TR34_RS08135 [WP_018357202_1]

107. Phosphatidate transport via ABC system (n-C18:1, periplasm)
   ATP [cytosol] + H2O [cytosol] + 1,2-dioctadec-11-enoyl-sn-glycerol 3-phosphate [cytosol] → ADP [cytosol] + H+ [cytosol] + Phosphate [cytosol] + 1,2-dioctadec-11-enoyl-sn-glycerol 3-phosphate [periplasm]
   Genes: msbA [WP_018356593_1] or TR34_RS08135 [WP_018357202_1]

108. Phenylacetic acid transport via sodium symport MSF
   Sodium [periplasm] + Phenylacetic acid [periplasm] ⇌ Sodium [cytosol] + Phenylacetic acid [cytosol]

109. Phosphatidylethanolamine transport via ABC system (n-C12:0, periplasm)
   ATP [cytosol] + H2O [cytosol] + Phosphatidylethanolamine (didodecanoyl, n-C12:0) [cytosol] → ADP [cytosol] + H+ [cytosol] + Phosphate [cytosol] + Phosphatidylethanolamine (didodecanoyl, n-C12:0) [periplasm]
   Genes: msbA [WP_018356593_1] or TR34_RS08135 [WP_018357202_1]

110. Phosphatidylethanolamine transport via ABC system (n-C14:0, periplasm)
   ATP [cytosol] + H2O [cytosol] + Phosphatidylethanolamine (ditetradecanoyl, n-C14:0) [cytosol] → ADP [cytosol] + H+ [cytosol] + Phosphate [cytosol] + Phosphatidylethanolamine (ditetradecanoyl, n-C14:0) [periplasm]
   Genes: msbA [WP_018356593_1] or TR34_RS08135 [WP_018357202_1]

111. Phosphatidylethanolamine transport via ABC system (n-C14:1, periplasm)
   ATP [cytosol] + H2O [cytosol] + Phosphatidylethanolamine (ditetradec-7-enoyl, n-C14:1) [cytosol] → ADP [cytosol] + H+ [cytosol] + Phosphate [cytosol] + Phosphatidylethanolamine (ditetradec-7-enoyl, n-C14:1) [periplasm]
   Genes: msbA [WP_018356593_1] or TR34_RS08135 [WP_018357202_1]

112. Phosphatidylethanolamine transport via ABC system (n-C16:0, periplasm)
   ATP [cytosol] + H2O [cytosol] + Phosphatidylethanolamine (dihexadecanoyl, n-C16:0) [cytosol] → ADP [cytosol] + H+ [cytosol] + Phosphate [cytosol] + Phosphatidylethanolamine (dihexadecanoyl, n-C16:0) [periplasm]
   Genes: msbA [WP_018356593_1] or TR34_RS08135 [WP_018357202_1]

113. Phosphatidylethanolamine transport via ABC system (n-C16:1, periplasm)
   ATP [cytosol] + H2O [cytosol] + Phosphatidylethanolamine (dihexadec-9enoyl, n-C16:1) [cytosol] → ADP [cytosol] + H+ [cytosol] + Phosphate [cytosol] + Phosphatidylethanolamine (dihexadec-9enoyl, n-C16:1) [periplasm]
   Genes: msbA [WP_018356593_1] or TR34_RS08135 [WP_018357202_1]

114. Phosphatidylethanolamine transport via ABC system (n-C18:0, periplasm)
   ATP [cytosol] + H2O [cytosol] + Phosphatidylethanolamine (dioctadecanoyl, n-C18:0) [cytosol] → ADP [cytosol] + H+ [cytosol] + Phosphate [cytosol] + Phosphatidylethanolamine (dioctadecanoyl, n-C18:0) [periplasm]
   Genes: msbA [WP_018356593_1] or TR34_RS08135 [WP_018357202_1]

115. Phosphatidylethanolamine transport via ABC system (n-C18:1, periplasm)
   ATP [cytosol] + H2O [cytosol] + Phosphatidylethanolamine (dioctadec-11-enoyl, n-C18:1) [cytosol] → ADP [cytosol] + H+ [cytosol] + Phosphate [cytosol] + Phosphatidylethanolamine (dioctadec-11-enoyl, n-C18:1) [periplasm]
   Genes: msbA [WP_018356593_1] or TR34_RS08135 [WP_018357202_1]

116. Phosphoenolpyruvate phosphate antiporter periplasm
   Phosphate [cytosol] + Phosphoenolpyruvate [periplasm] → Phosphoenolpyruvate [cytosol] + Phosphate [periplasm]
   Genes: TR34_RS03745 [WP_018356433_1]

117. N-Acetyl-D-glucosamine transport via PEP:Pyr PTS  (periplasm)
   Phosphoenolpyruvate [cytosol] + N-Acetyl-D-glucosamine [periplasm] → N-Acetyl-D-glucosamine 6-phosphate [cytosol] + Pyruvate [cytosol]
   Genes: (ptsH [WP_018356695_1] and nagE [WP_018357150_1]) or (TR34_RS04260 [WP_018355694_1] and crr [WP_018356693_1] and ptsH [WP_018356695_1]) or (TR34_RS04260 [WP_018355694_1] and crr [WP_018356693_1] and ptsI [WP_018356694_1] and ptsH [WP_018356695_1])

118. N-acetyl-D-mannosamine transport via PTS  (periplasm)
   Phosphoenolpyruvate [cytosol] + N-Acetyl-D-mannosamine [periplasm] → N-Acetyl-D-mannosamine 6-phosphate [cytosol] + Pyruvate [cytosol]
   Genes: (TR34_RS09230 [WP_018356672_1] and TR34_RS09235 [WP_018356673_1] and manZ [WP_018356674_1] and ptsH [WP_018356695_1]) or (TR34_RS09230 [WP_018356672_1] and TR34_RS09235 [WP_018356673_1] and manZ [WP_018356674_1] and ptsI [WP_018356694_1] and ptsH [WP_018356695_1])

119. L-ascorbate transport via PEP:Pyr PTS (periplasm)
   Phosphoenolpyruvate [cytosol] + L-Ascorbate [periplasm] → L-ascorbate-6-phosphate [cytosol] + Pyruvate [cytosol]

120. Chitobiose transport via PEP:Pyr PTS (periplasm)
   Phosphoenolpyruvate [cytosol] + N,N'-diacetylchitobiose [periplasm] → Diacetylchitobiose-6-phosphate [cytosol] + Pyruvate [cytosol]
   Genes: ptsI [WP_018356694_1]

121. Fructose transport via PEP:Pyr PTS (f6p generating) (periplasm)
   Phosphoenolpyruvate [cytosol] + D-Fructose [periplasm] → D-Fructose 6-phosphate [cytosol] + Pyruvate [cytosol]
   Genes: (TR34_RS09230 [WP_018356672_1] and TR34_RS09235 [WP_018356673_1] and manZ [WP_018356674_1] and ptsH [WP_018356695_1]) or (TR34_RS09230 [WP_018356672_1] and TR34_RS09235 [WP_018356673_1] and manZ [WP_018356674_1] and ptsI [WP_018356694_1] and ptsH [WP_018356695_1])

122. D-fructose transport via PEP:Pyr PTS (periplasm)
   Phosphoenolpyruvate [cytosol] + D-Fructose [periplasm] → D-Fructose 1-phosphate [cytosol] + Pyruvate [cytosol]
   Genes: (TR34_RS02510 [WP_018355836_1] and fruB [WP_018355838_1] and ptsH [WP_018356695_1]) or (TR34_RS02510 [WP_018355836_1] and fruB [WP_018355838_1] and ptsI [WP_018356694_1] and ptsH [WP_018356695_1])

123. Galactitol transport via PEP:Pyr PTS (periplasm)
   Phosphoenolpyruvate [cytosol] + Galactitol [periplasm] → Galactitol 1-phosphate [cytosol] + Pyruvate [cytosol]

124. D-glucosamine transport via PEP:Pyr PTS (periplasm)
   Phosphoenolpyruvate [cytosol] + D-Glucosamine [periplasm] → D-Glucosamine 6-phosphate [cytosol] + Pyruvate [cytosol]
   Genes: (TR34_RS09230 [WP_018356672_1] and TR34_RS09235 [WP_018356673_1] and manZ [WP_018356674_1] and ptsH [WP_018356695_1]) or (TR34_RS09230 [WP_018356672_1] and TR34_RS09235 [WP_018356673_1] and manZ [WP_018356674_1] and ptsI [WP_018356694_1] and ptsH [WP_018356695_1])

125. D-glucose transport via PEP:Pyr PTS (periplasm)
   Phosphoenolpyruvate [cytosol] + D-Glucose [periplasm] → D-Glucose 6-phosphate [cytosol] + Pyruvate [cytosol]
   Genes: (crr [WP_018356693_1] and ptsH [WP_018356695_1]) or (TR34_RS04260 [WP_018355694_1] and crr [WP_018356693_1] and ptsH [WP_018356695_1]) or (TR34_RS04260 [WP_018355694_1] and crr [WP_018356693_1] and ptsI [WP_018356694_1] and ptsH [WP_018356695_1]) or (TR34_RS09230 [WP_018356672_1] and TR34_RS09235 [WP_018356673_1] and manZ [WP_018356674_1] and ptsH [WP_018356695_1]) or (TR34_RS09230 [WP_018356672_1] and TR34_RS09235 [WP_018356673_1] and manZ [WP_018356674_1] and ptsI [WP_018356694_1] and ptsH [WP_018356695_1])

126. D-mannose transport via PEP:Pyr PTS (periplasm)
   Phosphoenolpyruvate [cytosol] + D-Mannose [periplasm] → D-Mannose 6-phosphate [cytosol] + Pyruvate [cytosol]
   Genes: (TR34_RS09230 [WP_018356672_1] and TR34_RS09235 [WP_018356673_1] and manZ [WP_018356674_1] and ptsH [WP_018356695_1]) or (TR34_RS09230 [WP_018356672_1] and TR34_RS09235 [WP_018356673_1] and manZ [WP_018356674_1] and ptsI [WP_018356694_1] and ptsH [WP_018356695_1])

127. Trehalose transport via PEP:Pyr PTS (periplasm), EC 2.7.1.69
   Phosphoenolpyruvate [cytosol] + Trehalose [periplasm] → Pyruvate [cytosol] + Alpha,alpha'-Trehalose 6-phosphate [cytosol]
   Genes: (treB [WP_018355922_1] and crr [WP_018356693_1] and ptsH [WP_018356695_1]) or (treB [WP_018355922_1] and crr [WP_018356693_1] and ptsI [WP_018356694_1] and ptsH [WP_018356695_1])

128. Phosphatidylglycerol transport via ABC system (n-C12:0, periplasm)
   ATP [cytosol] + H2O [cytosol] + Phosphatidylglycerol (didodecanoyl, n-C12:0) [cytosol] → ADP [cytosol] + H+ [cytosol] + Phosphate [cytosol] + Phosphatidylglycerol (didodecanoyl, n-C12:0) [periplasm]
   Genes: msbA [WP_018356593_1] or TR34_RS08135 [WP_018357202_1]

129. Phosphatidylglycerol transport via ABC system (n-C14:0, periplasm)
   ATP [cytosol] + H2O [cytosol] + Phosphatidylglycerol (ditetradecanoyl, n-C14:0) [cytosol] → ADP [cytosol] + H+ [cytosol] + Phosphate [cytosol] + Phosphatidylglycerol (ditetradecanoyl, n-C14:0) [periplasm]
   Genes: msbA [WP_018356593_1] or TR34_RS08135 [WP_018357202_1]

130. Phosphatidylglycerol transport via ABC system (n-C14:1, periplasm)
   ATP [cytosol] + H2O [cytosol] + Phosphatidylglycerol (ditetradec-7-enoyl, n-C14:1) [cytosol] → ADP [cytosol] + H+ [cytosol] + Phosphate [cytosol] + Phosphatidylglycerol (ditetradec-7-enoyl, n-C14:1) [periplasm]
   Genes: msbA [WP_018356593_1] or TR34_RS08135 [WP_018357202_1]

131. Phosphatidylglycerol transport via ABC system (n-C16:0, periplasm)
   ATP [cytosol] + H2O [cytosol] + Phosphatidylglycerol (dihexadecanoyl, n-C16:0) [cytosol] → ADP [cytosol] + H+ [cytosol] + Phosphate [cytosol] + Phosphatidylglycerol (dihexadecanoyl, n-C16:0) [periplasm]
   Genes: msbA [WP_018356593_1] or TR34_RS08135 [WP_018357202_1]

132. Phosphatidylglycerol transport via ABC system (n-C16:1, periplasm)
   ATP [cytosol] + H2O [cytosol] + Phosphatidylglycerol (dihexadec-9-enoyl, n-C16:1) [cytosol] → ADP [cytosol] + H+ [cytosol] + Phosphate [cytosol] + Phosphatidylglycerol (dihexadec-9-enoyl, n-C16:1) [periplasm]
   Genes: msbA [WP_018356593_1] or TR34_RS08135 [WP_018357202_1]

133. Phosphatidylglycerol transport via ABC system (n-C18:0, periplasm)
   ATP [cytosol] + H2O [cytosol] + Phosphatidylglycerol (dioctadecanoyl, n-C18:0) [cytosol] → ADP [cytosol] + H+ [cytosol] + Phosphate [cytosol] + Phosphatidylglycerol (dioctadecanoyl, n-C18:0) [periplasm]
   Genes: msbA [WP_018356593_1] or TR34_RS08135 [WP_018357202_1]

134. Phosphatidylglycerol transport via ABC system (n-C18:1, periplasm)
   ATP [cytosol] + H2O [cytosol] + Phosphatidylglycerol (dioctadec-11-enoyl, n-C18:1) [cytosol] → ADP [cytosol] + H+ [cytosol] + Phosphate [cytosol] + Phosphatidylglycerol (dioctadec-11-enoyl, n-C18:1) [periplasm]
   Genes: msbA [WP_018356593_1] or TR34_RS08135 [WP_018357202_1]

135. Phosphatidylglycerophosphate transport via ABC system (n-C12:0, periplasm)
   ATP [cytosol] + H2O [cytosol] + Phosphatidylglycerophosphate (didodecanoyl, n-C12:0) [cytosol] → ADP [cytosol] + H+ [cytosol] + Phosphate [cytosol] + Phosphatidylglycerophosphate (didodecanoyl, n-C12:0) [periplasm]
   Genes: msbA [WP_018356593_1] or TR34_RS08135 [WP_018357202_1]

136. Phosphatidylglycerophosphate transport via ABC system (n-C14:0, periplasm)
   ATP [cytosol] + H2O [cytosol] + Phosphatidylglycerophosphate (ditetradecanoyl, n-C14:0) [cytosol] → ADP [cytosol] + H+ [cytosol] + Phosphate [cytosol] + Phosphatidylglycerophosphate (ditetradecanoyl, n-C14:0) [periplasm]
   Genes: msbA [WP_018356593_1] or TR34_RS08135 [WP_018357202_1]

137. Phosphatidylglycerophosphate transport via ABC system (n-C14:1, periplasm)
   ATP [cytosol] + H2O [cytosol] + Phosphatidylglycerophosphate (ditetradec-7-enoyl, n-C14:1) [cytosol] → ADP [cytosol] + H+ [cytosol] + Phosphate [cytosol] + Phosphatidylglycerophosphate (ditetradec-7-enoyl, n-C14:1) [periplasm]
   Genes: msbA [WP_018356593_1] or TR34_RS08135 [WP_018357202_1]

138. Phosphatidylglycerophosphate transport via ABC system (n-C16:0, periplasm)
   ATP [cytosol] + H2O [cytosol] + Phosphatidylglycerophosphate (dihexadecanoyl, n-C16:0) [cytosol] → ADP [cytosol] + H+ [cytosol] + Phosphate [cytosol] + Phosphatidylglycerophosphate (dihexadecanoyl, n-C16:0) [periplasm]
   Genes: msbA [WP_018356593_1] or TR34_RS08135 [WP_018357202_1]

139. Phosphatidylglycerophosphate transport via ABC system (n-C16:1, periplasm)
   ATP [cytosol] + H2O [cytosol] + Phosphatidylglycerophosphate (dihexadec-9-enoyl, n-C16:1) [cytosol] → ADP [cytosol] + H+ [cytosol] + Phosphate [cytosol] + Phosphatidylglycerophosphate (dihexadec-9-enoyl, n-C16:1) [periplasm]
   Genes: msbA [WP_018356593_1] or TR34_RS08135 [WP_018357202_1]

140. Phosphatidylglycerophosphate transport via ABC system (n-C18:0, periplasm)
   ATP [cytosol] + H2O [cytosol] + Phosphatidylglycerophosphate (dioctadecanoyl, n-C18:0) [cytosol] → ADP [cytosol] + H+ [cytosol] + Phosphate [cytosol] + Phosphatidylglycerophosphate (dioctadecanoyl, n-C18:0) [periplasm]
   Genes: msbA [WP_018356593_1] or TR34_RS08135 [WP_018357202_1]

141. Phosphatidylglycerophosphate transport via ABC system (n-C18:1, periplasm)
   ATP [cytosol] + H2O [cytosol] + Phosphatidylglycerophosphate (dioctadec-11-enoyl, n-C18:1) [cytosol] → ADP [cytosol] + H+ [cytosol] + Phosphate [cytosol] + Phosphatidylglycerophosphate (dioctadec-11-enoyl, n-C18:1) [periplasm]
   Genes: msbA [WP_018356593_1] or TR34_RS08135 [WP_018357202_1]

142. Protoheme transport via ABC system (periplasm), EC 3.6.3.41
   ATP [cytosol] + H2O [cytosol] + Protoheme [cytosol] → ADP [cytosol] + H+ [cytosol] + Phosphate [cytosol] + Protoheme [periplasm]
   Genes: (TR34_RS09770 [WP_018355251_1] and ccmB [WP_018355252_1] and ccmA [WP_018355253_1]) or (tgt [WP_018355502_1] and yajC [WP_018356379_1] and secD [WP_026215416_1]) or (ccmE [WP_018355249_1] and ccmD [WP_018355250_1] and TR34_RS09770 [WP_018355251_1] and ccmB [WP_018355252_1] and ccmA [WP_018355253_1])

143. Pantothenate sodium symporter (periplasm)
   Sodium [periplasm] + (R)-Pantothenate [periplasm] → Sodium [cytosol] + (R)-Pantothenate [cytosol]
   Genes: panF [WP_018356242_1]

144. Propanal transport via channel (periplasm)
   Propanal [cytosol] ⇌ Propanal [periplasm]

145. Na+/Propionate symporter (periplasm)
   Sodium [periplasm] + Propionate (n-C3:0) [periplasm] → Sodium [cytosol] + Propionate (n-C3:0) [cytosol]
   Genes: putP [WP_018357023_1]

146. 3-phenylpropionate transport via proton symport, reversible (periplasm)
   H+ [periplasm] + Phenylpropanoate [periplasm] ⇌ H+ [cytosol] + Phenylpropanoate [cytosol]
   Genes: TR34_RS00835 [WP_018356266_1]

147. L-Prolinylglycine (Pro-Gly) transport via ABC system (periplasm)
   ATP [cytosol] + H2O [cytosol] + L-Prolinylglycine [periplasm] → ADP [cytosol] + H+ [cytosol] + Phosphate [cytosol] + L-Prolinylglycine [cytosol]
   Genes: (TR34_RS07345 [WP_018355905_1] and dppD [WP_018355906_1] and TR34_RS07355 [WP_018355907_1] and TR34_RS07360 [WP_018355908_1] and TR34_RS02955 [WP_018356167_1]) or (TR34_RS07345 [WP_018355905_1] and dppD [WP_018355906_1] and TR34_RS07355 [WP_018355907_1] and TR34_RS08460 [WP_018355993_1] and TR34_RS02955 [WP_018356167_1])

148. Na+/Proline-L symporter (periplasm)
   Sodium [periplasm] + L-Proline [periplasm] → Sodium [cytosol] + L-Proline [cytosol]
   Genes: putP [WP_018357023_1]

149. Putrescine transport via ABC system (periplasm), EC 3.6.3.31
   ATP [cytosol] + H2O [cytosol] + Putrescine [periplasm] → ADP [cytosol] + H+ [cytosol] + Phosphate [cytosol] + Putrescine [cytosol]
   Genes: potC [WP_018356762_1] and potB [WP_018356763_1] and potA [WP_018356764_1] and TR34_RS01675 [WP_018356950_1]

150. Putrescine transport in via proton symport
   H+ [periplasm] + Putrescine [periplasm] → H+ [cytosol] + Putrescine [cytosol]
   Genes: potE [WP_018355893_1]

151. Pyridoxamine import
   Pyridoxamine [periplasm] → Pyridoxamine [cytosol]

152. Pyridoxine import
   Pyridoxine [periplasm] → Pyridoxine [cytosol]

153. D-ribose transport via ABC system (periplasm), EC 3.6.3.17
   ATP [cytosol] + H2O [cytosol] + D-Ribose [periplasm] → ADP [cytosol] + H+ [cytosol] + Phosphate [cytosol] + D-Ribose [cytosol]
   Genes: WP_078060906.1 or (rbsC [WP_018355889_1] and rbsA [WP_018355890_1] and rbsD [WP_018355891_1] and WP_026215371.1)

154. Salmochelin S4 transport via ABC system periplasm
   ATP [cytosol] + H2O [cytosol] + Salmochelin-S4 [cytosol] → ADP [cytosol] + H+ [cytosol] + Phosphate [cytosol] + Salmochelin-S4 [periplasm]
   Genes: TR34_RS02845 [WP_018357223_1]

155. L-serine reversible transport via proton symport (periplasm)
   H+ [periplasm] + L-Serine [periplasm] ⇌ H+ [cytosol] + L-Serine [cytosol]
   Genes: TR34_RS10295 [WP_026215332_1]

156. L-serine via sodium symport (periplasm)
   Sodium [periplasm] + L-Serine [periplasm] → Sodium [cytosol] + L-Serine [cytosol]
   Genes: sstT [WP_018356652_1]

157. D Tartrate facilitated transport periplasm
   D-tartrate [periplasm] ⇌ D-tartrate [cytosol]

158. D-tartrate transport via proton symport (3 H) (periplasm)
   3 H+ [periplasm] + D-tartrate [periplasm] → 3 H+ [cytosol] + D-tartrate [cytosol]
   Genes: TR34_RS10620 [WP_018355419_1]

159. Thiamine transport via ABC system (periplasm)
   ATP [cytosol] + H2O [cytosol] + Thiamin [periplasm] → ADP [cytosol] + H+ [cytosol] + Phosphate [cytosol] + Thiamin [cytosol]
   Genes: thiQ [WP_018357025_1] and thiP [WP_018357026_1] and thiB [WP_018357027_1]

160. L-tryptophan reversible transport via proton symport (periplasm)
   H+ [periplasm] + L-Tryptophan [periplasm] ⇌ H+ [cytosol] + L-Tryptophan [cytosol]
   Genes: TR34_RS02275 [WP_018355884_1] or mtr [WP_018356339_1]

161. L-tyrosine reversible transport via proton symport (periplasm)
   H+ [periplasm] + L-Tyrosine [periplasm] ⇌ H+ [cytosol] + L-Tyrosine [cytosol]
   Genes: TR34_RS03340 [WP_018356518_1] or TR34_RS02600 [WP_018357272_1]

162. Uridine transport in via proton symport (periplasm)
   H+ [periplasm] + Uridine [periplasm] ⇌ H+ [cytosol] + Uridine [cytosol]

163. L-valine reversible transport via proton symport (periplasm)
   H+ [periplasm] + L-Valine [periplasm] ⇌ H+ [cytosol] + L-Valine [cytosol]
   Genes: brnQ [WP_018356417_1]

164. D-xylose transport via ABC system (periplasm)
   ATP [cytosol] + H2O [cytosol] + D-Xylose [periplasm] → ADP [cytosol] + H+ [cytosol] + Phosphate [cytosol] + D-Xylose [cytosol]
   Genes: TR34_RS01100 [WP_018356215_1] and xylG [WP_018356216_1] and xylF [WP_018356217_1]

165. L-xylulose transport in via proton symport (periplasm)
   H+ [periplasm] + L-Xylulose [periplasm] → H+ [cytosol] + L-Xylulose [cytosol]
   Genes: TR34_RS07595 [WP_018355951_1] and TR34_RS07600 [WP_018355952_1] and TR34_RS07605 [WP_018355953_1]

166. D-arabinose transport via proton symport (periplasm)
   H+ [periplasm] + D Arabinose [periplasm] → H+ [cytosol] + D Arabinose [cytosol]
   Genes: TR34_RS09275 [WP_026215440_1]

167. D-arabinose transport via proton antiport (periplasm)
   H+ [periplasm] + D Arabinose [cytosol] → H+ [cytosol] + D Arabinose [periplasm]
   Genes: TR34_RS02265 [WP_018355886_1] or TR34_RS07305 [WP_018357117_1]

168. Formate transport via proton symport (uptake only, periplasm)
   Formate [periplasm] + H+ [periplasm] → Formate [cytosol] + H+ [cytosol]
   Genes: focA [WP_018356447_1]

169. Formate transport via diffusion (cytoplasm to periplasm)
   Formate [cytosol] → Formate [periplasm]
   Genes: focA [WP_018356447_1]

170. Indole transport via proton symport, irreversible (periplasm)
   H+ [cytosol] + Indole [cytosol] → H+ [periplasm] + Indole [periplasm]
   Genes: TR34_RS05245 [WP_018355633_1] or (TR34_RS05245 [WP_018355633_1] and acrB [WP_018356337_1])

171. Indole transport via proton symport, reversible (periplasm)
   H+ [periplasm] + Indole [periplasm] ⇌ H+ [cytosol] + Indole [cytosol]
   Genes: TR34_RS02275 [WP_018355884_1] or mtr [WP_018356339_1]

172. Spermidine transport via ABC system (periplasm), EC 3.6.3.31
   ATP [cytosol] + H2O [cytosol] + Spermidine [periplasm] → ADP [cytosol] + H+ [cytosol] + Phosphate [cytosol] + Spermidine [cytosol]
   Genes: potC [WP_018356762_1] and potB [WP_018356763_1] and potA [WP_018356764_1] and TR34_RS01675 [WP_018356950_1]

173. Spermidine transport out via proton antiport (periplasm)
   Spermidine [cytosol] + H+ [periplasm] → H+ [cytosol] + Spermidine [periplasm]

174. L-threonine efflux transport via proton antiport (periplasm)
   L-Threonine [cytosol] + H+ [periplasm] → H+ [cytosol] + L-Threonine [periplasm]
   Genes: TR34_RS05190 [WP_018355622_1] or TR34_RS00960 [WP_026215401_1]

175. L-threonine  via sodium symport (periplasm)
   Sodium [periplasm] + L-Threonine [periplasm] → Sodium [cytosol] + L-Threonine [cytosol]
   Genes: sstT [WP_018356652_1]

Subsystem: Transport, Inner Membrane